Riboflavin metabolism in an organism or community that the file does not name
Subsystem of 1496.5987.PATRIC.KEGGprot.bhi (csbl/cdifficile_diet_interactions), a genome-scale metabolic model of an organism or community that the file does not name. It holds 10 reactions and 15 genes.
The model file names no subsystems; reactions are grouped by the subsystem or pathway that their identifiers have in BiGG, VMH, KEGG or MetaCyc, so a group may be only a fragment of its pathway.
Identifiers like ebm:SG0102_09960 are KEGG genes, often of other species, which seem to stand in for this genome's matching genes.

- 5-Amino-6--5-phosphoribitylaminouracil + H2O → 4--1-D-Ribitylamino-5-aminouracil + Phosphate in the cytosol. 5-amino-6-(5-phosphoribitylamino)uracil phosphatase (EC 3.1.3.-, 3.1.3.104), encoded by ebm:SG0102_09960 or erm:EYR00_04730 or bha:BH0497 or bso:BSNT_06749 or vhl:BME96_15615 or fpd:CTM68_09610.
- 4--1-D-Ribitylamino-5-aminouracil + 3-4-dihydroxy-2-butanone4-phosphate → 6-7-Dimethyl-8--1-D-ribityllumazine + 2 H2O + Phosphate + H+ in the cytosol. 5-amino-6-(D-ribitylamino)uracil butanedionetransferase (EC 2.5.1.78), encoded by cdf:CD630_16970.
- H+ + 2 6-7-Dimethyl-8--1-D-ribityllumazine → Riboflavin + 4--1-D-Ribitylamino-5-aminouracil in the cytosol. 6,7-Dimethyl-8-(1-D-ribityl)lumazine:6,7-dimethyl-8-(1-D-ribityl) (EC 2.5.1.9), encoded by cdf:CD630_16990.
- Riboflavin + ATP ⇌ FMN + ADP in the cytosol. ATP:riboflavin 5'-phosphotransferase (EC 2.7.1.26), encoded by cdf:CD630_13150 or fpla:A4U99_08190 or sbr:SY1_23010 or fsa:C5Q98_01020.
- ATP + FMN → PPi + FAD in the cytosol. ATP:FMN adenylyltransferase (EC 2.7.7.2), encoded by cdf:CD630_13150 or fpla:A4U99_08190 or sbr:SY1_23010 or fsa:C5Q98_01020.
- H2O + FMN → Phosphate + H+ + Riboflavin in the cytosol. Fmn Hydrolase (EC 3.1.3.-, 3.1.3.102, 3.1.3.2), encoded by ebm:SG0102_09960 or erm:EYR00_04730.
- D-Ribulose5-phosphate → 3-4-dihydroxy-2-butanone4-phosphate + Formate + H+ in the cytosol. 3,4-Dihydroxy-2-butanone 4-phosphate synthase (EC 4.1.99.12), encoded by cdf:CD630_16980.
- 3 H2O + GTP → 2,5-Diamino-6-(5'-phosphoribosylamino)-4-pyrimidineone + PPi + Formate + 3 H+ in the cytosol. GTP 7,8-8,9-dihydrolase (diphosphate-forming) (EC 3.5.4.25), encoded by cdf:CD630_16980 or arn:CGK93_10245.
- H2O + H+ + 2,5-Diamino-6-(5'-phosphoribosylamino)-4-pyrimidineone → 5-Amino-6--5-phosphoribosylaminouracil + NH3 in the cytosol. 2,5-Diamino-6-hydroxy-4-(5-phosphoribosylamino)-pyrimidine 2-aminohydrolase (EC 3.5.4.26), encoded by cdf:CD630_17000.
- NADP + 5-Amino-6--5-phosphoribitylaminouracil ⇌ NADPH + H+ + 5-Amino-6--5-phosphoribosylaminouracil in the cytosol. 5-Amino-6-(5-Phosphoribitylamino)Uracil:Nadp+ 1'-Oxidoreductase (EC 1.1.1.193), encoded by cdf:CD630_17000.